# Metabolic pathways - Mycolicibacterium fortuitum (part 9 of 9)
KEGG pathway mft01100
Organism: Mycolicibacterium fortuitum (Prokaryotes > Bacteria > Actinomycetota > Mycolicibacterium)
Projected from a reference pathway through KEGG orthologs, so not all of it need apply to this organism.

[Further reactions]
* ITP <=> IMP. ITP + H2O <=> IMP + Diphosphate (R00720, EC 3.6.1.66). Catalysed by XTP/dITP diphosphohydrolase: rdgB; nucleoside triphosphate diphosphatase: XA26_48290.
* ITP <=> IDP. ATP + IDP <=> ADP + ITP (R00722, EC 2.7.4.6). Catalysed by nucleoside-diphosphate kinase: XA26_40010.
* Ethanol <=> Acetaldehyde. Ethanol + NADP+ <=> Acetaldehyde + NADPH + H+ (R00746, EC 1.1.1.2). Catalysed by alcohol dehydrogenase (NADP+): XA26_22910.
* Ethanol <=> Acetaldehyde. Ethanol + NAD+ <=> Acetaldehyde + NADH + H+ (R00754, EC 1.1.1.1). Catalysed by S-(hydroxymethyl)glutathione dehydrogenase / alcohol dehydrogenase: XA26_01600, XA26_09810; acetaldehyde dehydrogenase / alcohol dehydrogenase: XA26_02520; alcohol dehydrogenase, propanol-preferring: XA26_04170, XA26_20460, XA26_33660, XA26_38970.
* D-Sorbitol <=> D-Fructose. D-Sorbitol + NAD+ <=> D-Fructose + NADH + H+ (R00875, EC 1.1.1.14). Catalysed by L-iditol 2-dehydrogenase: XA26_08040.
* Dolichyl phosphate D-mannose <=> GDP-mannose + Dolichyl phosphate. GDP-mannose + Dolichyl phosphate <=> GDP + Dolichyl phosphate D-mannose (R01009, EC 2.4.1.83). Catalysed by dolichol-phosphate mannosyltransferase: XA26_35660.
* D-Ribose <=> D-Ribose 5-phosphate. ATP + D-Ribose <=> ADP + D-Ribose 5-phosphate (R01051, EC 2.7.1.15). Catalysed by ribokinase: XA26_39880.
* Butanal <=> Butanoyl-CoA. Butanal + CoA + NAD+ <=> Butanoyl-CoA + NADH + H+ (R01172, EC 1.2.1.10). Catalysed by acetaldehyde dehydrogenase / alcohol dehydrogenase: XA26_02520; acetaldehyde dehydrogenase: XA26_08860, XA26_16930, XA26_21650.
* O-Acetyl-L-homoserine <=> L-Homocysteine. O-Acetyl-L-homoserine + Hydrogen sulfide <=> L-Homocysteine + Acetate (R01287, EC 2.5.1.49). Catalysed by O-acetylhomoserine (thiol)-lyase: XA26_17260.
* 5-Methylcytosine <=> Thymine. 5-Methylcytosine + H2O <=> Thymine + Ammonia (R01411, EC 3.5.4.1). Catalysed by cytosine/creatinine deaminase: XA26_40390.
* Cob(I)alamin <=> Cobamide coenzyme. ATP + Cob(I)alamin <=> Triphosphate + Cobamide coenzyme (R01492, EC 2.5.1.17). Catalysed by cob(I)alamin adenosyltransferase: pduO; cob(I)alamin adenosyltransferase: XA26_25260.
* Deoxycytidine <=> dCMP. dCMP + H2O <=> Deoxycytidine + Orthophosphate (R01664, EC 3.1.3.5). Catalysed by 5'-nucleotidase: XA26_24340.
* Pyridoxal <=> Pyridoxine. Pyridoxine + NADP+ <=> Pyridoxal + NADPH + H+ (R01708, EC 1.1.1.65). Catalysed by pyridoxine 4-dehydrogenase: XA26_40370.
* Pyridoxal <=> Pyridoxamine. Pyridoxamine + H2O + Oxygen <=> Pyridoxal + Ammonia + Hydrogen peroxide (R01710, EC 1.4.3.5). Catalysed by pyridoxamine 5'-phosphate oxidase: XA26_11820.
* Pyridoxal <=> Pyridoxine. Pyridoxine + Oxygen <=> Pyridoxal + Hydrogen peroxide (R01711, EC 1.4.3.5). Catalysed by pyridoxamine 5'-phosphate oxidase: XA26_11820.
* (R)-S-Lactoylglutathione <=> (R)-Lactate. (R)-S-Lactoylglutathione + H2O <=> Glutathione + (R)-Lactate (R01736, EC 3.1.2.6). Catalysed by hydroxyacylglutathione hydrolase: XA26_27970, XA26_32880.
* O-Acetyl-L-homoserine <=> L-Homoserine. Acetyl-CoA + L-Homoserine <=> CoA + O-Acetyl-L-homoserine (R01776, EC 2.3.1.31). Catalysed by homoserine O-acetyltransferase/O-succinyltransferase: XA26_17250.
* D-Glucosamine <=> D-Glucosaminide. D-Glucosamine + D-Glucosaminide <=> D-Glucosaminide + H2O (R01966, EC 3.2.1.165). Catalysed by exo-1,4-beta-D-glucosaminidase: XA26_32930.
* O-Acetyl-L-homoserine <=> L-Homocysteine. O-Acetyl-L-homoserine + Thiosulfate + Thioredoxin + H+ <=> L-Homocysteine + Sulfite + Thioredoxin disulfide + Acetate (R02026). Catalysed by cystathionine gamma-synthase: XA26_47040; O-acetylhomoserine (thiol)-lyase: XA26_17260.
* Imidazole-4-acetaldehyde <=> Imidazole-4-acetate. Imidazole-4-acetaldehyde + NAD+ + H2O <=> Imidazole-4-acetate + NADH + H+ (R04065, EC 1.2.1.3). Catalysed by aldehyde dehydrogenase (NAD+): XA26_02710, XA26_02880, XA26_07870, XA26_09880, XA26_20030, XA26_22250, XA26_24640, XA26_28610, XA26_41770, XA26_41870.
* N-Methylhistamine <=> Methylimidazole acetaldehyde. N-Methylhistamine + H2O + Oxygen <=> Methylimidazole acetaldehyde + Ammonia + Hydrogen peroxide (R04674, EC 1.4.3.4). Catalysed by monoamine oxidase: XA26_20340, XA26_34530.
* Nicotinamide-beta-riboside <=> Nicotinamide. Nicotinamide-beta-riboside + Orthophosphate <=> Nicotinamide + alpha-D-Ribose 1-phosphate (R02294, EC 2.4.2.1). Catalysed by purine-nucleoside phosphorylase: XA26_17790.
* Nicotinamide-beta-riboside <=> Nicotinamide D-ribonucleotide. Nicotinamide D-ribonucleotide + H2O <=> Nicotinamide-beta-riboside + Orthophosphate (R02323, EC 3.1.3.5). Catalysed by 5'-nucleotidase: XA26_24340.
* Nicotinamide D-ribonucleotide <=> NAD+. NAD+ + H2O <=> AMP + Nicotinamide D-ribonucleotide (R00103, EC 3.6.1.22, 3.6.1.9). Catalysed by NAD+ diphosphatase: XA26_19500; nucleoside triphosphate diphosphatase: XA26_48290.
* Nicotinamide D-ribonucleotide <=> NAD+. ATP + Nicotinamide D-ribonucleotide <=> Diphosphate + NAD+ (R00137, EC 2.7.7.1, 2.7.7.18). Catalysed by nicotinate-nucleotide adenylyltransferase: XA26_39840; HTH-type transcriptional regulator, transcriptional repressor of NAD biosynthesis genes: XA26_11740.
* Nicotinamide D-ribonucleotide <=> Nicotinate D-ribonucleotide. Nicotinamide D-ribonucleotide + H2O <=> Nicotinate D-ribonucleotide + Ammonia (R02322, EC 3.5.1.42). Catalysed by nicotinamide-nucleotide amidase: XA26_26100.
* Nicotinamide-beta-riboside <=> Nicotinamide D-ribonucleotide. ATP + Nicotinamide-beta-riboside <=> ADP + Nicotinamide D-ribonucleotide (R02324, EC 2.7.1.22). Catalysed by HTH-type transcriptional regulator, transcriptional repressor of NAD biosynthesis genes: XA26_11740.
* Deoxycytidine <=> Deoxyuridine. Deoxycytidine + H2O <=> Deoxyuridine + Ammonia (R02485, EC 3.5.4.5). Catalysed by cytidine deaminase: XA26_17640.
* Deoxyuridine <=> dUMP. dUMP + H2O <=> Deoxyuridine + Orthophosphate (R02102, EC 3.1.3.5). Catalysed by 5'-nucleotidase: XA26_24340.
* Deoxyuridine <=> Uracil. Deoxyuridine + Orthophosphate <=> Uracil + 2-Deoxy-D-ribose 1-phosphate (R02484, EC 2.4.2.4, 2.4.2.1). Catalysed by thymidine phosphorylase: XA26_17650; purine-nucleoside phosphorylase: XA26_17790.
* beta-D-Fructose 6-phosphate <=> alpha-D-Glucose 6-phosphate. alpha-D-Glucose 6-phosphate <=> beta-D-Fructose 6-phosphate (R02740, EC 5.3.1.9). Catalysed by glucose-6-phosphate isomerase: XA26_49770.
* 2-Deoxy-D-ribose 5-phosphate <=> D-Glyceraldehyde 3-phosphate. 2-Deoxy-D-ribose 5-phosphate <=> D-Glyceraldehyde 3-phosphate + Acetaldehyde (R01066, EC 4.1.2.4). Catalysed by deoxyribose-phosphate aldolase: XA26_52300.
* 2-Deoxy-D-ribose 5-phosphate <=> Deoxyribose. 2-Deoxy-D-ribose 5-phosphate + ADP <=> Deoxyribose + ATP (R02750, EC 2.7.1.15). Catalysed by ribokinase: XA26_39880.
* 3-Oxoacyl-[acyl-carrier protein] <=> (3R)-3-Hydroxyacyl-[acyl-carrier protein]. (3R)-3-Hydroxyacyl-[acyl-carrier protein] + NADP+ <=> 3-Oxoacyl-[acyl-carrier protein] + NADPH + H+ (R02767, EC 1.1.1.100). Catalysed by 3-oxoacyl-[acyl-carrier protein] reductase: XA26_02450, XA26_03200, XA26_07910, XA26_08030, XA26_20290, XA26_21870, XA26_22120, XA26_38340, XA26_42270, XA26_42410, XA26_46690, XA26_53320, XA26_60220.
* UDP-N-acetylmuramoyl-L-alanine <=> UDP-N-acetylmuramoyl-L-alanyl-D-glutamate. ATP + UDP-N-acetylmuramoyl-L-alanine + D-Glutamate <=> ADP + Orthophosphate + UDP-N-acetylmuramoyl-L-alanyl-D-glutamate (R02783, EC 6.3.2.9). Catalysed by UDP-N-acetylmuramoylalanine--D-glutamate ligase: XA26_36780.
* UDP-N-acetylmuramoyl-L-alanyl-gamma-D-glutamyl-L-lysine <=> UDPMurNAc(oyl-L-Ala-D-gamma-Glu-L-Lys-D-Ala-D-Ala). ATP + UDP-N-acetylmuramoyl-L-alanyl-gamma-D-glutamyl-L-lysine + D-Alanyl-D-alanine <=> ADP + Orthophosphate + UDPMurNAc(oyl-L-Ala-D-gamma-Glu-L-Lys-D-Ala-D-Ala) (R04573, EC 6.3.2.10). Catalysed by UDP-N-acetylmuramoyl-tripeptide--D-alanyl-D-alanine ligase: XA26_36800.
* UDPMurNAc(oyl-L-Ala-D-gamma-Glu-L-Lys-D-Ala-D-Ala) <=> MurAc(oyl-L-Ala-D-gamma-Glu-L-Lys-D-Ala-D-Ala)-diphospho-undecaprenol. UDPMurNAc(oyl-L-Ala-D-gamma-Glu-L-Lys-D-Ala-D-Ala) + di-trans,poly-cis-Undecaprenyl phosphate <=> UMP + MurAc(oyl-L-Ala-D-gamma-Glu-L-Lys-D-Ala-D-Ala)-diphospho-undecaprenol (R05629, EC 2.7.8.13). Catalysed by phospho-N-acetylmuramoyl-pentapeptide-transferase: XA26_36790.
* MurAc(oyl-L-Ala-D-gamma-Glu-L-Lys-D-Ala-D-Ala)-diphospho-undecaprenol <=> Undecaprenyl-diphospho-N-acetylmuramoyl-(N-acetylglucosamine)-L-alanyl-gamma-D-glutamyl-L-lysyl-D-alanyl-D-alanine. MurAc(oyl-L-Ala-D-gamma-Glu-L-Lys-D-Ala-D-Ala)-diphospho-undecaprenol + UDP-N-acetyl-alpha-D-glucosamine <=> Undecaprenyl-diphospho-N-acetylmuramoyl-(N-acetylglucosamine)-L-alanyl-gamma-D-glutamyl-L-lysyl-D-alanyl-D-alanine + UDP (R05662, EC 2.4.1.227). Catalysed by UDP-N-acetylglucosamine--N-acetylmuramyl-(pentapeptide) pyrophosphoryl-undecaprenol N-acetylglucosamine transferase: XA26_36760.
* Undecaprenyl-diphospho-N-acetylmuramoyl-(N-acetylglucosamine)-L-alanyl-gamma-D-glutamyl-L-lysyl-D-alanyl-D-alanine <=> Undecaprenyl-diphospho-N-acetylmuramoyl-(N-acetylglucosamine)-L-alanyl-D-isoglutaminyl-L-lysyl-D-alanyl-D-alanine. ATP + Undecaprenyl-diphospho-N-acetylmuramoyl-(N-acetylglucosamine)-L-alanyl-gamma-D-glutamyl-L-lysyl-D-alanyl-D-alanine + Ammonia <=> ADP + Orthophosphate + Undecaprenyl-diphospho-N-acetylmuramoyl-(N-acetylglucosamine)-L-alanyl-D-isoglutaminyl-L-lysyl-D-alanyl-D-alanine (R05030, EC 6.3.5.13). Catalysed by lipid II isoglutaminyl synthase (glutamine-hydrolysing): XA26_56490; lipid II isoglutaminyl synthase (glutamine-hydrolysing): XA26_56480.
* XTP <=> Xanthosine 5'-phosphate. XTP + H2O <=> Xanthosine 5'-phosphate + Diphosphate (R02720, EC 3.6.1.66). Catalysed by XTP/dITP diphosphohydrolase: rdgB.
* 5-Hydroxyindoleacetaldehyde <=> Serotonin. Serotonin + H2O + Oxygen <=> 5-Hydroxyindoleacetaldehyde + Ammonia + Hydrogen peroxide (R02908, EC 1.4.3.4). Catalysed by monoamine oxidase: XA26_20340, XA26_34530.
* Pantetheine <=> Pantetheine 4'-phosphate. ATP + Pantetheine <=> ADP + Pantetheine 4'-phosphate (R02971, EC 2.7.1.33). Catalysed by type I pantothenate kinase: XA26_46890; type III pantothenate kinase: XA26_54410.
* UDP-N-acetylmuramoyl-L-alanine <=> UDP-N-acetylmuramate. ATP + UDP-N-acetylmuramate + L-Alanine <=> ADP + Orthophosphate + UDP-N-acetylmuramoyl-L-alanine (R03193, EC 6.3.2.8). Catalysed by UDP-N-acetylmuramate--alanine ligase: XA26_36750.
* O-Acetyl-L-homoserine <=> L-Cystathionine. O-Acetyl-L-homoserine + L-Cysteine <=> L-Cystathionine + Acetate (R03217, EC 2.5.1.48). Catalysed by cystathionine gamma-synthase: XA26_47040.
* 4-Trimethylammoniobutanal <=> 4-Trimethylammoniobutanoate. 4-Trimethylammoniobutanal + NAD+ + H2O <=> 4-Trimethylammoniobutanoate + NADH + H+ (R03283, EC 1.2.1.3). Catalysed by aldehyde dehydrogenase (NAD+): XA26_02710, XA26_02880, XA26_07870, XA26_09880, XA26_20030, XA26_22250, XA26_24640, XA26_28610, XA26_41770, XA26_41870.
* 3-Hydroxyphenylacetate <=> 3,4-Dihydroxyphenylacetate. 3-Hydroxyphenylacetate + Oxygen + NADH + H+ <=> 3,4-Dihydroxyphenylacetate + NAD+ + H2O (R03299, EC 1.14.14.9). Catalysed by 4-hydroxyphenylacetate 3-monooxygenase: XA26_16640.
* 3-(2,3-Dihydroxyphenyl)propanoate <=> 2-Hydroxy-6-oxonona-2,4-diene-1,9-dioate. 3-(2,3-Dihydroxyphenyl)propanoate + Oxygen <=> 2-Hydroxy-6-oxonona-2,4-diene-1,9-dioate (R04376, EC 1.13.11.16). Catalysed by 2,3-dihydroxyphenylpropionate 1,2-dioxygenase: XA26_42570.
* 2-Carboxy-2,5-dihydro-5-oxofuran-2-acetate <=> 2-Oxo-2,3-dihydrofuran-5-acetate. 2-Carboxy-2,5-dihydro-5-oxofuran-2-acetate <=> 2-Oxo-2,3-dihydrofuran-5-acetate + CO2 (R03470, EC 4.1.1.44). Catalysed by 4-carboxymuconolactone decarboxylase: XA26_09910, XA26_27710, XA26_31750, XA26_42300, XA26_53480, XA26_54850, XA26_59110.
* Cyanate <=> Carbamate. Cyanate + H+ + HCO3- <=> CO2 + Carbamate (R03546, EC 4.2.1.104). Catalysed by cyanate lyase: XA26_06980, XA26_32480.
* Carbamate <=> Carbamoyl phosphate. ATP + Carbamate <=> ADP + Carbamoyl phosphate (R01395, EC 6.3.5.5). Catalysed by carbamoyl-phosphate synthase large subunit: XA26_28700; carbamoyl-phosphate synthase small subunit: XA26_28690.
* L-Selenocysteine <=> L-Alanine + Hydrogen selenide. L-Selenocysteine + Reduced acceptor <=> Hydrogen selenide + L-Alanine + Acceptor (R03599, EC 4.4.1.16). Catalysed by cysteine desulfurase / selenocysteine lyase: XA26_29390.
* 5,6-Dihydroxyindole <=> Indole-5,6-quinone. 2 5,6-Dihydroxyindole + Oxygen <=> 2 Indole-5,6-quinone + 2 H2O (R04884, EC 1.14.18.1). Catalysed by tyrosinase: XA26_30040.
* Aminoacetone <=> Methylglyoxal. Aminoacetone + H2O + Oxygen <=> Methylglyoxal + Ammonia + Hydrogen peroxide (R02529, EC 1.4.3.21, 1.4.3.4). Catalysed by monoamine oxidase: XA26_20340, XA26_34530; primary-amine oxidase: XA26_35610.
* Phylloquinone <=> Phylloquinol. Phylloquinone + NADH + H+ <=> Phylloquinol + NAD+ (R03816, EC 1.6.5.2). Catalysed by NAD(P)H dehydrogenase (quinone): XA26_23530, XA26_36240.
* 3-Hydroxyisovaleryl-CoA <=> 3-Methylcrotonyl-CoA. 3-Hydroxyisovaleryl-CoA <=> 3-Methylcrotonyl-CoA + H2O (R04137, EC 4.2.1.17). Catalysed by enoyl-CoA hydratase: XA26_23030, XA26_29470, XA26_41150, XA26_47150; 3-hydroxyacyl-CoA dehydrogenase / enoyl-CoA hydratase / 3-hydroxybutyryl-CoA epimerase: XA26_11260.
* (2S,3S)-3-Hydroxy-2-methylbutanoyl-CoA <=> 2-Methylacetoacetyl-CoA. (2S,3S)-3-Hydroxy-2-methylbutanoyl-CoA + NAD+ <=> 2-Methylacetoacetyl-CoA + NADH + H+ (R04203, EC 1.1.1.35). Catalysed by 3-hydroxyacyl-CoA dehydrogenase: XA26_01080; 3-hydroxyacyl-CoA dehydrogenase / enoyl-CoA hydratase / 3-hydroxybutyryl-CoA epimerase: XA26_11260.
* (2S,3S)-3-Hydroxy-2-methylbutanoyl-CoA <=> 2-Methylbut-2-enoyl-CoA. (2S,3S)-3-Hydroxy-2-methylbutanoyl-CoA <=> 2-Methylbut-2-enoyl-CoA + H2O (R04204, EC 4.2.1.17). Catalysed by enoyl-CoA hydratase: XA26_23030, XA26_29470, XA26_41150, XA26_47150; 3-hydroxyacyl-CoA dehydrogenase / enoyl-CoA hydratase / 3-hydroxybutyryl-CoA epimerase: XA26_11260.
* 2-Methylbut-2-enoyl-CoA <=> (S)-2-Methylbutanoyl-CoA. (S)-2-Methylbutanoyl-CoA + Acceptor <=> 2-Methylbut-2-enoyl-CoA + Reduced acceptor (R03172, EC 1.3.8.5, 1.3.8.7). Catalysed by acyl-CoA dehydrogenase: XA26_00900, XA26_04840, XA26_07840, XA26_13360, XA26_19530, XA26_19960, XA26_20680, XA26_20800, XA26_42170, XA26_42240, XA26_42280, XA26_49210; short-chain 2-methylacyl-CoA dehydrogenase: XA26_41210.
* 4-Hydroxyphenylethanol <=> 4-Hydroxyphenylacetaldehyde. 4-Hydroxyphenylethanol + NAD+ <=> 4-Hydroxyphenylacetaldehyde + NADH + H+ (R04304, EC 1.1.1.90). Catalysed by aryl-alcohol dehydrogenase: XA26_20320.
* 3-(3-Hydroxyphenyl)propanoic acid <=> 3-(2,3-Dihydroxyphenyl)propanoate. 3-(3-Hydroxyphenyl)propanoic acid + Oxygen + NADH + H+ <=> 3-(2,3-Dihydroxyphenyl)propanoate + H2O + NAD+ (R06786, EC 1.14.13.127). Catalysed by 3-(3-hydroxy-phenyl)propionate hydroxylase: XA26_21670, XA26_42580, XA26_59360.
* Phenylpropanoate <=> cis-3-(Carboxy-ethyl)-3,5-cyclo-hexadiene-1,2-diol. Phenylpropanoate + Oxygen + NADH + H+ <=> cis-3-(Carboxy-ethyl)-3,5-cyclo-hexadiene-1,2-diol + NAD+ (R06782, EC 1.14.12.19). Catalysed by 3-phenylpropionate/trans-cinnamate dioxygenase ferredoxin reductase component: XA26_16840, XA26_33580; 3-phenylpropionate/trans-cinnamate dioxygenase subunit alpha: XA26_16860; 3-phenylpropionate/trans-cinnamate dioxygenase ferredoxin component: XA26_16850.
* 5-Hydroxyindoleacetaldehyde <=> 5-Hydroxyindoleacetate. 5-Hydroxyindoleacetaldehyde + NAD+ + H2O <=> 5-Hydroxyindoleacetate + H+ + NADH (R04903, EC 1.2.1.3). Catalysed by aldehyde dehydrogenase (NAD+): XA26_02710, XA26_02880, XA26_07870, XA26_09880, XA26_20030, XA26_22250, XA26_24640, XA26_28610, XA26_41770, XA26_41870.
* 5-Hydroxykynurenamine <=> 4,6-Dihydroxyquinoline. 5-Hydroxykynurenamine + H2O + Oxygen <=> 4,6-Dihydroxyquinoline + Ammonia + Hydrogen peroxide + H2O (R04908, EC 1.4.3.4). Catalysed by monoamine oxidase: XA26_20340, XA26_34530.
* Se-Methyl-L-selenocysteine <=> Methaneselenol. Se-Methyl-L-selenocysteine + H2O <=> Pyruvate + Ammonia + Methaneselenol (R09366, EC 4.4.1.1). Catalysed by cystathionine gamma-lyase: XA26_23730.
* L-Selenocysteine <=> L-Selenocystathionine. O-Phosphorylhomoserine + L-Selenocysteine <=> L-Selenocystathionine + Orthophosphate (R04944, EC 2.5.1.48). Catalysed by cystathionine gamma-synthase: XA26_47040.
* Selenohomocysteine <=> L-Selenomethionine. Selenohomocysteine + 5-Methyltetrahydropteroyltri-L-glutamate <=> L-Selenomethionine + Tetrahydropteroyltri-L-glutamate (R09365, EC 2.1.1.13, 2.1.1.14). Catalysed by 5-methyltetrahydrofolate--homocysteine methyltransferase: XA26_36330; 5-methyltetrahydropteroyltriglutamate--homocysteine methyltransferase: XA26_41050.
* L-Selenomethionine <=> Methaneselenol. L-Selenomethionine + H2O <=> Methaneselenol + Ammonia + 2-Oxobutanoate (R04770, EC 4.4.1.1). Catalysed by cystathionine gamma-lyase: XA26_23730.
* L-Selenomethionine <=> Selenomethionyl-tRNA(Met). ATP + L-Selenomethionine + tRNA(Met) <=> AMP + Diphosphate + Selenomethionyl-tRNA(Met) (R04773, EC 6.1.1.10). Catalysed by methionyl-tRNA synthetase: XA26_48610.
* L-Selenocysteine <=> L-Selenocystathionine. O-Succinyl-L-homoserine + L-Selenocysteine <=> L-Selenocystathionine + Succinate (R04946, EC 2.5.1.48). Catalysed by cystathionine gamma-synthase: XA26_47040.
* trans-3-Chloroacrylic acid <=> trans-3-Chloroallyl aldehyde. trans-3-Chloroallyl aldehyde + H2O <=> trans-3-Chloroacrylic acid + 2 H+ (R05237, EC 1.2.1.3). Catalysed by aldehyde dehydrogenase (NAD+): XA26_02710, XA26_02880, XA26_07870, XA26_09880, XA26_20030, XA26_22250, XA26_24640, XA26_28610, XA26_41770, XA26_41870.
* trans-3-Chloroallyl aldehyde <=> trans-3-Chloro-2-propene-1-ol. trans-3-Chloro-2-propene-1-ol + NAD+ <=> trans-3-Chloroallyl aldehyde + NADH + H+ (R05233, EC 1.1.1.1). Catalysed by S-(hydroxymethyl)glutathione dehydrogenase / alcohol dehydrogenase: XA26_01600, XA26_09810; acetaldehyde dehydrogenase / alcohol dehydrogenase: XA26_02520; alcohol dehydrogenase, propanol-preferring: XA26_04170, XA26_20460, XA26_33660, XA26_38970.
* trans-3-Chloro-2-propene-1-ol <=> trans-1,3-Dichloropropene. trans-1,3-Dichloropropene + H2O <=> trans-3-Chloro-2-propene-1-ol + Hydrochloric acid (R05367, EC 3.8.1.5). Catalysed by haloalkane dehalogenase: XA26_57010.
* cis-3-Chloroacrylic acid <=> cis-3-Chloroallyl aldehyde. cis-3-Chloroallyl aldehyde + H2O <=> cis-3-Chloroacrylic acid + 2 H+ (R05238, EC 1.2.1.3). Catalysed by aldehyde dehydrogenase (NAD+): XA26_02710, XA26_02880, XA26_07870, XA26_09880, XA26_20030, XA26_22250, XA26_24640, XA26_28610, XA26_41770, XA26_41870.
* cis-3-Chloroallyl aldehyde <=> cis-3-Chloro-2-propene-1-ol. cis-3-Chloro-2-propene-1-ol + NAD+ <=> cis-3-Chloroallyl aldehyde + NADH + H+ (R05234, EC 1.1.1.1). Catalysed by S-(hydroxymethyl)glutathione dehydrogenase / alcohol dehydrogenase: XA26_01600, XA26_09810; acetaldehyde dehydrogenase / alcohol dehydrogenase: XA26_02520; alcohol dehydrogenase, propanol-preferring: XA26_04170, XA26_20460, XA26_33660, XA26_38970.
* cis-3-Chloro-2-propene-1-ol <=> cis-1,3-Dichloropropene. cis-1,3-Dichloropropene + H2O <=> cis-3-Chloro-2-propene-1-ol + Hydrochloric acid (R05368, EC 3.8.1.5). Catalysed by haloalkane dehalogenase: XA26_57010.
* Chloroacetic acid <=> Chloroacetaldehyde. Chloroacetaldehyde + NAD+ + H2O <=> Chloroacetic acid + NADH + H+ (R05286, EC 1.2.1.3). Catalysed by aldehyde dehydrogenase (NAD+): XA26_02710, XA26_02880, XA26_07870, XA26_09880, XA26_20030, XA26_22250, XA26_24640, XA26_28610, XA26_41770, XA26_41870.
* 2-Chloroethanol <=> 1,2-Dichloroethane. 1,2-Dichloroethane + H2O <=> 2-Chloroethanol + Hydrochloric acid (R05284, EC 3.8.1.5). Catalysed by haloalkane dehalogenase: XA26_57010.
* Chloroacetic acid <=> Glycolate. Chloroacetic acid + H2O <=> Glycolate + Hydrochloric acid (R05287, EC 3.8.1.2). Catalysed by 2-haloacid dehalogenase: XA26_00820.
* Adipyl-CoA <=> 5-Carboxy-2-pentenoyl-CoA. Adipyl-CoA + FAD <=> 5-Carboxy-2-pentenoyl-CoA + FADH2 (R06943, EC 1.3.99.-). Catalysed by acyl-CoA dehydrogenase: XA26_21860.
* cis-2-Chloro-4-carboxymethylenebut-2-en-1,4-olide <=> 2-Chloromaleylacetate. cis-2-Chloro-4-carboxymethylenebut-2-en-1,4-olide + H2O <=> 2-Chloromaleylacetate (R05511, EC 3.1.1.45). Catalysed by carboxymethylenebutenolidase: XA26_24250.
* Biuret <=> Urea-1-carboxylate. Biuret + H2O <=> Urea-1-carboxylate + Ammonia (R05563, EC 3.5.1.84). Catalysed by biuret amidohydrolase: XA26_56330.
* Cobalt-precorrin 3 <=> Cobalt-precorrin 4. Cobalt-precorrin 3 + S-Adenosyl-L-methionine <=> Cobalt-precorrin 4 + S-Adenosyl-L-homocysteine (R05809, EC 2.1.1.131). Catalysed by precorrin-2 C20-methyltransferase / precorrin-3B C17-methyltransferase: XA26_35760.
* L-Allothreonine <=> Glycine. L-Allothreonine <=> Glycine + Acetaldehyde (R06171, EC 4.1.2.48). Catalysed by threonine aldolase: XA26_38610.
* 4'-Hydroxyacetophenone <=> 4-Hydroxyphenyl acetate. 4'-Hydroxyacetophenone + NADPH + H+ + Oxygen <=> 4-Hydroxyphenyl acetate + NADP+ + H2O (R06892, EC 1.14.13.84). Catalysed by 4-hydroxyacetophenone monooxygenase: XA26_03850.
* 4-Fluoromuconolactone <=> 2-Maleylacetate. 4-Fluoromuconolactone + H2O <=> 2-Maleylacetate + Hydrofluoric acid (R08121, EC 3.1.1.45). Catalysed by carboxymethylenebutenolidase: XA26_24250.
* Linamarin <=> Acetone cyanohydrin. Linamarin + H2O <=> Acetone cyanohydrin + beta-D-Glucose (R10040, EC 3.2.1.21). Catalysed by beta-glucosidase: XA26_24680; beta-glucosidase: XA26_60970.
* Propan-2-ol <=> Acetone. Propan-2-ol + NAD+ <=> Acetone + NADH + H+ (R10703, EC 1.1.1.-). Catalysed by alcohol dehydrogenase: XA26_03840.
* (S)-2-Aminobutanoate <=> 2-Oxobutanoate. (S)-2-Aminobutanoate + 2-Oxoglutarate <=> 2-Oxobutanoate + L-Glutamate (R10991, EC 2.6.1.42). Catalysed by branched-chain amino acid aminotransferase: XA26_37400.
* (S)-2-Aminobutanoate <=> gamma-L-Glutamyl-L-2-aminobutyrate. ATP + L-Glutamate + (S)-2-Aminobutanoate <=> ADP + Orthophosphate + gamma-L-Glutamyl-L-2-aminobutyrate (R10993, EC 6.3.2.2). Catalysed by glutamate---cysteine ligase: XA26_56050.
* Triacylated phosphatidyl-myo-inositol tetramannoside <=> Triacylated phosphatidyl-myo-inositol pentamannoside. beta-D-Mannosylphosphodecaprenol + Triacylated phosphatidyl-myo-inositol tetramannoside <=> Decaprenol phosphate + Triacylated phosphatidyl-myo-inositol pentamannoside (R11997, EC 2.4.1.-). Catalysed by alpha-1,2-mannosyltransferase: XA26_45640.
* Bilirubin <=> Biliverdin. Bilirubin + Oxidised coenzyme F420-(gamma-Glu)n <=> Biliverdin + Reduced coenzyme F420-(gamma-Glu)n (R12481, EC 1.3.98.-). Catalysed by F420H(2)-dependent biliverdin reductase: XA26_35850.
* Daidzin <=> Daidzein. Daidzin + H2O <=> Daidzein + beta-D-Glucose (R13051, EC 3.2.1.21). Catalysed by beta-glucosidase: XA26_24680; beta-glucosidase: XA26_60970.
* 2-Aminoethylphosphonate <=> Phosphonoacetaldehyde. 2-Aminoethylphosphonate + Oxygen + H2O <=> Phosphonoacetaldehyde + Ammonia + Hydrogen peroxide (R13389, EC 1.5.3.27). Catalysed by 2-(methylaminoethyl)phosphonate oxidase: XA26_57260.
* 1,3,4,6-Tetrachloro-1,4-cyclohexadiene + H2O <=> 2,4,5-Trichloro-2,5-cyclohexadiene-1-ol + Hydrochloric acid (R05369, EC 3.8.1.5). Catalysed by haloalkane dehalogenase: XA26_57010.
* 2,4,5-Trichloro-2,5-cyclohexadiene-1-ol + H2O <=> 2,5-Dichloro-2,5-cyclohexadiene-1,4-diol + Hydrochloric acid (R05370, EC 3.8.1.5). Catalysed by haloalkane dehalogenase: XA26_57010.

[Other genes on the map]
* XA26_08050: Steroid delta-isomerase [K01822; EC 5.3.3.1]
* XA26_09190: hypothetical protein [K01822; EC 5.3.3.1]
* XA26_09800: steroid isomerase, putative [K01822; EC 5.3.3.1]
* XA26_46970: Steroid delta-isomerase [K01822; EC 5.3.3.1]
* XA26_43480: ATP synthase B' chain [K02109]
* XA26_43470: ATP synthase alpha chain [K02111; EC 7.1.2.2, 7.2.2.1]
* XA26_43450: ATP synthase beta chain [K02112; EC 7.1.2.2, 7.2.2.1]
* XA26_43440: ATP synthase epsilon chain [K02114]
* XA26_43460: ATP synthase gamma chain [K02115]
* XA26_04950: Cytochrome c oxidase polypeptide I [K02274; EC 7.1.1.9]
* XA26_22950: Cytochrome c oxidase polypeptide I [K02274; EC 7.1.1.9]
* XA26_45360: Cytochrome c oxidase polypeptide I [K02274; EC 7.1.1.9]
* XA26_37180: Cytochrome c oxidase polypeptide II [K02275; EC 7.1.1.9]
* XA26_37090: Cytochrome c oxidase polypeptide III [K02276; EC 7.1.1.9]
* XA26_21160: Glucosamine-6-phosphate deaminase [K02564; EC 3.5.99.6]
* XA26_42700: putative phenylacetic acid degradation NADH oxidoreductase paaE [K02639]
* XA26_36820: Cell division protein FtsI-like protein [K03587; EC 3.4.16.4]
* XA26_32340: NADH dehydrogenase [K03885; EC 1.6.5.9]
* XA26_32360: NADH dehydrogenase [K03885; EC 1.6.5.9]
* XA26_33730: NADH dehydrogenase [K03885; EC 1.6.5.9]
* XA26_48630: NADH dehydrogenase [K03885; EC 1.6.5.9]
* XA26_00230: Cell division protein FtsI-like protein [K05364]
* XA26_17390: D-alanyl-D-alanine carboxypeptidase [K07258; EC 3.4.16.4]
* XA26_24120: D-alanyl-D-alanine carboxypeptidase [K07258; EC 3.4.16.4]
* XA26_24130: D-alanyl-D-alanine carboxypeptidase [K07258; EC 3.4.16.4]
* XA26_54610: D-alanyl-D-alanine carboxypeptidase [K07259; EC 3.4.16.4, 3.4.21.-]
* XA26_19150: D-alanyl-D-alanine carboxypeptidase family [K07260; EC 3.4.17.14]
* XA26_57740: putative membrane protein [K13686; EC 2.4.2.46]
* XA26_57910: hypothetical protein [K13687; EC 2.4.2.-]
* XA26_35380: putative membrane protein [K14340; EC 2.4.1.-]
* XA26_17930: Linoleoyl-CoA Desaturase-like protein [K22769; EC 1.14.19.-]
* XA26_19020: Linoleoyl-CoA Desaturase-like protein [K22769; EC 1.14.19.-]
* XA26_17920: Flavodoxin reductase [K22770]
* XA26_19010: Flavodoxin reductase [K22770]
* XA26_37170: putative cytochrome c oxidase polypeptide 4 [K27109; EC 7.1.1.9]
* XA26_18600: Cell envelope-associated transcriptional attenuator-like protein [K27775]

[Modules complete in this genome]
* Valine/isoleucine biosynthesis, pyruvate => valine / 2-oxobutanoate => isoleucine (M00019)
* Serine biosynthesis, glycerate-3P => serine (M00020)
* Shikimate pathway, phosphoenolpyruvate + erythrose-4P => chorismate (M00022)
* GABA (gamma-Aminobutyrate) shunt (M00027)
* Tetrahydrofolate biosynthesis, GTP => THF (M00126)
* Histidine biosynthesis, PRPP => histidine (M00026)
* Ornithine biosynthesis, glutamate => ornithine (M00028)
* Methionine degradation (M00035)
* De novo purine biosynthesis, PRPP + glutamine => IMP (M00048)
* Adenine ribonucleotide biosynthesis, IMP => ADP,ATP (M00049)
* Guanine ribonucleotide biosynthesis, IMP => GDP,GTP (M00050)
* Pyrimidine ribonucleotide biosynthesis, UMP => UDP/UTP,CDP/CTP (M00052)
* Ectoine biosynthesis, aspartate => ectoine (M00033)
* Deoxyribonucleotide biosynthesis, ADP/GDP/CDP/UDP => dATP/dGTP/dCTP/dUTP (M00053)
* beta-Oxidation, acyl-CoA synthesis (M00086)
* Cysteine biosynthesis, homocysteine + serine => cysteine (M00338)
* NADH:quinone oxidoreductase, prokaryotes (M00144)
* Succinate dehydrogenase, prokaryotes (M00149)
* Citrate cycle, first carbon oxidation, oxaloacetate => 2-oxoglutarate (M00010)
* Citrate cycle, second carbon oxidation, 2-oxoglutarate => oxaloacetate (M00011)
* Glyoxylate cycle (M00012)
* Glycolysis, core module involving three-carbon compounds (M00002)
* Gluconeogenesis, oxaloacetate => fructose-6P (M00003)
* PRPP biosynthesis, ribose-5P => PRPP (M00005)
* Pentose phosphate pathway, oxidative phase, glucose-6P => ribulose-5P (M00006)
* Glycolysis (Embden-Meyerhof pathway), glucose => pyruvate (M00001)
* NAD biosynthesis, aspartate => quinolinate => NAD (M00115)
* Pantothenate biosynthesis, valine/L-aspartate => pantothenate (M00119)
* Pentose phosphate pathway, non-oxidative phase, fructose-6P => ribose-5P (M00007)
* Citrate cycle (TCA cycle, Krebs cycle) (M00009)
* Proline biosynthesis, glutamate => proline (M00015)
* Lysine biosynthesis, succinyl-DAP pathway, aspartate => lysine (M00016)
* Threonine biosynthesis, aspartate => homoserine => threonine (M00018)
* Coenzyme A biosynthesis, pantothenate => CoA (M00120)
* Cobalamin biosynthesis, cobyrinate a,c-diamide => cobalamin (M00122)
* Biotin biosynthesis, pimeloyl-ACP/CoA => biotin (M00123)
* Propanoyl-CoA metabolism, propanoyl-CoA => succinyl-CoA (M00741)
* Assimilatory sulfate reduction, sulfate => H2S (M00176)
* Trans-cinnamate degradation, trans-cinnamate => acetyl-CoA (M00545)
* Cytochrome c oxidase, prokaryotes (M00155)
* UDP-Glc biosynthesis, Glc => UDP-Glc (M00549)
* Glycine cleavage system (M00621)
* Dissimilatory nitrate reduction, nitrate => ammonia (M00530)
* Isoleucine biosynthesis, threonine => 2-oxobutanoate => isoleucine (M00570)
* F-type ATPase, prokaryotes and chloroplasts (M00157)
* Phosphate acetyltransferase-acetate kinase pathway, acetyl-CoA => acetate (M00579)
* Leucine biosynthesis, 2-oxoisovalerate => 2-oxoisocaproate (M00432)
* Fatty acid biosynthesis, initiation (M00082)
* Fatty acid biosynthesis, elongation (M00083)
* CAM (Crassulacean acid metabolism), dark (M00168)
* Pyruvate oxidation, pyruvate => acetyl-CoA (M00307)
* beta-Oxidation (M00087)
* Phosphatidylethanolamine (PE) biosynthesis, PA => PS => PE (M00093)
* Arginine biosynthesis, ornithine => arginine (M00844)
* Siroheme biosynthesis, glutamyl-tRNA => siroheme (M00846)
* dTDP-L-Rha biosynthesis, Glc-1P => dTDP-L-Rha (M00793)
* Glycogen biosynthesis, glucose-1P => glycogen/starch (M00854)
* Lipoic acid biosynthesis, plants and bacteria, octanoyl-ACP => dihydrolipoyl-E2/H (M00881)
* Pyrimidine deoxyribonucleotide biosynthesis, UDP => dTTP (M00938)
* Proline degradation, proline => glutamate (M00970)
* Proline metabolism (M00972)
* Heme biosynthesis, bacteria, glutamyl-tRNA => coproporphyrin III => heme (M00926)
* UDP-GlcNAc biosynthesis, prokaryotes, Fru-6P => UDP-GlcNAc (M00909)
* Adenine ribonucleotide degradation, AMP => Urate (M00958)
* Pyridoxal phosphate biosynthesis, R5P + glyceraldehyde-3P + glutamine => pyridoxal-P (M00916)
* UDP-MurNAc biosynthesis, Fru-6P => UDP-MurNAc (M00995)
* PQS (Pseudomonas quinolone signal) degradation, HHQ => PQS => anthranilate (M01066)
* Ergothioneine biosynthesis, bacteria, histidine => ergothioneine (M01062)
* Ornithine-ammonia cycle (M00978)
* Galactofuranan biosynthesis, decaprenyl phosphate + UDP-GlcNAc (+ dTDP-Rha/UDP-Galf) => GL-5 (M00888)
* Mycolic acid biosynthesis, meromycolic acid + alpha-carboxyacyl-CoA + trehalose => TMM => TDM/mAGP/GMM (M00887)
* UDP-Galf biosynthesis, UDP-Glc => UDP-Galf (M01004)
* Methylcitrate cycle (M00982)
* GDP-Man biosynthesis, Fru-6P => GDP-Man (M01000)

[Related pathways]
* Glycolysis / Gluconeogenesis; Citrate cycle (TCA cycle); Pentose phosphate pathway; Pentose and glucuronate interconversions; Fructose and mannose metabolism; Galactose metabolism; Ascorbate and aldarate metabolism; Fatty acid biosynthesis; Fatty acid elongation; Fatty acid degradation; Mycolic acid biosynthesis; Steroid biosynthesis; Secondary bile acid biosynthesis; Ubiquinone and other terpenoid-quinone biosynthesis; Oxidative phosphorylation; Arginine biosynthesis; Purine metabolism; Pyrimidine metabolism; Alanine, aspartate and glutamate metabolism; Glycine, serine and threonine metabolism; Monobactam biosynthesis; Cysteine and methionine metabolism; Valine, leucine and isoleucine degradation; Valine, leucine and isoleucine biosynthesis; Lysine biosynthesis; Lysine degradation; Arginine and proline metabolism; Carbapenem biosynthesis; Histidine metabolism; Tyrosine metabolism; Phenylalanine metabolism; Chlorocyclohexane and chlorobenzene degradation; Benzoate degradation; Fluorobenzoate degradation; Tryptophan metabolism; Phenylalanine, tyrosine and tryptophan biosynthesis; Novobiocin biosynthesis; Phenazine biosynthesis; beta-Alanine metabolism; Taurine and hypotaurine metabolism; Selenocompound metabolism; Cyanoamino acid metabolism; D-Amino acid metabolism; Glutathione metabolism; Starch and sucrose metabolism; Other types of O-glycan biosynthesis; Mannose type O-glycan biosynthesis; Amino sugar and nucleotide sugar metabolism; Streptomycin biosynthesis; Polyketide sugar unit biosynthesis; Acarbose and validamycin biosynthesis; O-Antigen nucleotide sugar biosynthesis; O-Antigen repeat unit biosynthesis; Exopolysaccharide biosynthesis; Peptidoglycan biosynthesis; Teichoic acid biosynthesis; Glycerolipid metabolism; Inositol phosphate metabolism; Glycerophospholipid metabolism; Arabinogalactan biosynthesis - Mycobacterium; alpha-Linolenic acid metabolism; Pyruvate metabolism; Dioxin degradation; Xylene degradation; Toluene degradation; Chloroalkane and chloroalkene degradation; Naphthalene degradation; Aminobenzoate degradation; Glyoxylate and dicarboxylate metabolism; Nitrotoluene degradation; Propanoate metabolism; Styrene degradation; Butanoate metabolism; C5-Branched dibasic acid metabolism; One carbon pool by folate; Methane metabolism; Carbon fixation by Calvin cycle; Other carbon fixation pathways; Thiamine metabolism; Riboflavin metabolism; Vitamin B6 metabolism; Nicotinate and nicotinamide metabolism; Pantothenate and CoA biosynthesis; Biotin metabolism; Lipoic acid metabolism; Folate biosynthesis; Atrazine degradation; Porphyrin metabolism; Terpenoid backbone biosynthesis; Limonene degradation; Pinene, camphor and geraniol degradation; Nitrogen metabolism; Sulfur metabolism; Caprolactam degradation; Degradation of flavonoids; Steroid degradation; Biosynthesis of various plant secondary metabolites; Biosynthesis of unsaturated fatty acids; Biosynthesis of siderophore group nonribosomal peptides; Biosynthesis of enediyne antibiotics
